One subsystem of AGORA2 Blautia nov ERR1203955, a genome-scale metabolic model of Blautia nov ERR1203955, version 2.01: 164 reactions and 21 genes (part 2 of 2).

- fa12coa,Anteiso-C17:0 CoA Anteisoheptadecanoyl-CoA + Glycerol 3-phosphate → 1-anteisoheptadecanoyl-sn-glycerol 3-phosphate (14-methyl-hexadecanoyl, anteiso-C17) + CoA in the cytosol. anteisoheptadecanoyl-glycerol-3-phosphate O-acyltransferase (EC 2.3.1.15), encoded by ERR1203955.contigs.RAST.CDS.2770 and ERR1203955.contigs.RAST.CDS.3103. MetaNetX MNXR28663.
- 1-anteisoheptadecanoyl-sn-glycerol 3-phosphate (14-methyl-hexadecanoyl, anteiso-C17) + fa12coa,Anteiso-C17:0 CoA Anteisoheptadecanoyl-CoA → CoA + 1,2-dianteisoheptadecanoyl-sn-glycerol 3-phosphate (14-methyl-hexadecanoyl, anteiso-C17) in the cytosol. anteisoheptadecanoyl-1-acylglycerol-3-phosphate O-acyltransferase (EC 2.3.1.51), encoded by ERR1203955.contigs.RAST.CDS.490 or ERR1203955.contigs.RAST.CDS.794. MetaNetX MNXR28671.
- CTP + H+ + 1,2-dianteisoheptadecanoyl-sn-glycerol 3-phosphate (14-methyl-hexadecanoyl, anteiso-C17) → CDP-1,2-dianteisoheptadecanoylglycerol (14-methyl-hexadecanoyl, anteiso-C17) + Diphosphate in the cytosol. anteisoheptadecanoyl-phosphatidate cytidylyltransferase (EC 2.7.7.41), encoded by ERR1203955.contigs.RAST.CDS.3166. MetaNetX MNXR80502.
- CDP-1,2-dianteisoheptadecanoylglycerol (14-methyl-hexadecanoyl, anteiso-C17) + Glycerol 3-phosphate → CMP + H+ + Phosphatidylglycerophosphate (14-methyl-hexadecanoyl, anteiso-C17) in the cytosol. anteisoheptadecanoyl-CDPdiacylglycerolsn-glycerol-3-phosphate 3-phosphatidyltransferase (EC 2.7.8.5), encoded by ERR1203955.contigs.RAST.CDS.2441 or ERR1203955.contigs.RAST.CDS.2820 or ERR1203955.contigs.RAST.CDS.468. MetaNetX MNXR28717.
- H2O + Phosphatidylglycerophosphate (14-methyl-hexadecanoyl, anteiso-C17) → Phosphatidylglycerol (14-methyl-hexadecanoyl, anteiso-C17) + phosphate in the cytosol. anteisoheptadecanoyl-Phosphatidylglycerophosphate phosphohydrolase (EC 3.1.3.27), encoded by ERR1203955.contigs.RAST.CDS.2251. MetaNetX MNXR28723.
- CDP-1,2-dianteisoheptadecanoylglycerol (14-methyl-hexadecanoyl, anteiso-C17) + L-serine → CMP + H+ + Phosphatidylserine (14-methyl-hexadecanoyl, anteiso-C17) in the cytosol. anteisoheptadecanoyl-CDPdiacylglycerol-serine O-phosphatidyltransferase (EC 2.7.8.8), encoded by ERR1203955.contigs.RAST.CDS.1778. MetaNetX MNXR28684.
- H+ + Phosphatidylserine (14-methyl-hexadecanoyl, anteiso-C17) → CO2 + Phosphatidylethanolamine (14-methyl-hexadecanoyl, anteiso-C17) in the cytosol. anteisoheptadecanoyl-phosphatidylserine decarboxylase (EC 4.1.1.65), encoded by ERR1203955.contigs.RAST.CDS.1779. MetaNetX MNXR28690.
- Glycerol 3-phosphate + H+ + fa1coa,Iso-C14:0 CoA Isotetradecanoyl-CoA → 1-isotetradecanoyl-sn-glycerol 3-phosphate (12-methyl-tridecanoyl, iso-C14) + CoA in the cytosol. isotetradecanoyl-glycerol-3-phosphate O-acyltransferase (EC 2.3.1.15), encoded by ERR1203955.contigs.RAST.CDS.3103 and ERR1203955.contigs.RAST.CDS.2770. MetaNetX MNXR28664.
- 1-isotetradecanoyl-sn-glycerol 3-phosphate (12-methyl-tridecanoyl, iso-C14) + fa1coa,Iso-C14:0 CoA Isotetradecanoyl-CoA → CoA + H+ + 1,2-diisotetradecanoyl-sn-glycerol 3-phosphate (12-methyl-tridecanoyl, iso-C14) in the cytosol. isotetradecanoyl-1-acylglycerol-3-phosphate O-acyltransferase (EC 2.3.1.51), encoded by ERR1203955.contigs.RAST.CDS.490 or ERR1203955.contigs.RAST.CDS.794. MetaNetX MNXR28673.
- CTP + H+ + 1,2-diisotetradecanoyl-sn-glycerol 3-phosphate (12-methyl-tridecanoyl, iso-C14) → CDP-1,2-diisotetradecanoylglycerol (12-methyl-tridecanoyl, iso-C14) + Diphosphate in the cytosol. isotetradecanoyl-phosphatidate cytidylyltransferase (EC 2.7.7.41), encoded by ERR1203955.contigs.RAST.CDS.3166. MetaNetX MNXR80503.
- CDP-1,2-diisotetradecanoylglycerol (12-methyl-tridecanoyl, iso-C14) + Glycerol 3-phosphate → CMP + H+ + Phosphatidylglycerophosphate (12-methyltridecanoyl, iso-C14) in the cytosol. isotetradecanoyl-CDPdiacylglycerolsn-glycerol-3-phosphate 3-phosphatidyltransferase (EC 2.7.8.5), encoded by ERR1203955.contigs.RAST.CDS.468 or ERR1203955.contigs.RAST.CDS.2441 or ERR1203955.contigs.RAST.CDS.2820. MetaNetX MNXR28718.
- H2O + Phosphatidylglycerophosphate (12-methyltridecanoyl, iso-C14) → Phosphatidylglycerol (12-methyltridecanoyl, iso-C14) + phosphate in the cytosol. isotetradecanoyl-Phosphatidylglycerophosphate phosphohydrolase (EC 3.1.3.27), encoded by ERR1203955.contigs.RAST.CDS.2251. MetaNetX MNXR28724.
- CDP-1,2-diisotetradecanoylglycerol (12-methyl-tridecanoyl, iso-C14) + L-serine → CMP + H+ + Phosphatidylserine (12-methyl-tridecanoyl, iso-C14) in the cytosol. isotetradecanoyl-CDPdiacylglycerol-serine O-phosphatidyltransferase (EC 2.7.8.8), encoded by ERR1203955.contigs.RAST.CDS.1778. MetaNetX MNXR28685.
- H+ + Phosphatidylserine (12-methyl-tridecanoyl, iso-C14) → CO2 + Phosphatidylethanolamine (12-methyl-tridecanoyl, iso-C14) in the cytosol. isotetradecanoyl-phosphatidylserine decarboxylase (EC 4.1.1.65), encoded by ERR1203955.contigs.RAST.CDS.1779. MetaNetX MNXR28691.
- Glycerol 3-phosphate + H+ + fa3coa,Iso-C15:0 CoA Isopentadecanoyl-CoA → 1-isopentadecanoyl-sn-glycerol 3-phosphate (13-methyl-tetradecanoyl, iso-C15) + CoA in the cytosol. isopentadecanoyl-glycerol-3-phosphate O-acyltransferase (EC 2.3.1.15), encoded by ERR1203955.contigs.RAST.CDS.2770 and ERR1203955.contigs.RAST.CDS.3103. MetaNetX MNXR28665.
- 1-isopentadecanoyl-sn-glycerol 3-phosphate (13-methyl-tetradecanoyl, iso-C15) + fa3coa,Iso-C15:0 CoA Isopentadecanoyl-CoA → CoA + H+ + 1,2-diisopentadecanoyl-sn-glycerol 3-phosphate (13-methyl-tetradecanoyl, iso-C15) in the cytosol. isopentadecanoyl-1-acylglycerol-3-phosphate O-acyltransferase (EC 2.3.1.51), encoded by ERR1203955.contigs.RAST.CDS.490 or ERR1203955.contigs.RAST.CDS.794. MetaNetX MNXR28674.
- CTP + H+ + 1,2-diisopentadecanoyl-sn-glycerol 3-phosphate (13-methyl-tetradecanoyl, iso-C15) → CDP-1,2-diisopentadecanoylglycerol (13-methyl-tetradecanoyl, iso-C15) + Diphosphate in the cytosol. isopentadecanoyl-phosphatidate cytidylyltransferase (EC 2.7.7.41), encoded by ERR1203955.contigs.RAST.CDS.3166. MetaNetX MNXR80504.
- CDP-1,2-diisopentadecanoylglycerol (13-methyl-tetradecanoyl, iso-C15) + Glycerol 3-phosphate → CMP + H+ + Phosphatidylglycerophosphate (13-methyltetradecanoyl, iso-C15) in the cytosol. isopentadecanoyl-CDPdiacylglycerolsn-glycerol-3-phosphate 3-phosphatidyltransferase (EC 2.7.8.5), encoded by ERR1203955.contigs.RAST.CDS.2820 or ERR1203955.contigs.RAST.CDS.2441 or ERR1203955.contigs.RAST.CDS.468. MetaNetX MNXR28719.
- H2O + Phosphatidylglycerophosphate (13-methyltetradecanoyl, iso-C15) → Phosphatidylglycerol (13-methyltetradecanoyl, iso-C15) + phosphate in the cytosol. isopentadecanoyl-Phosphatidylglycerophosphate phosphohydrolase (EC 3.1.3.27), encoded by ERR1203955.contigs.RAST.CDS.2251. MetaNetX MNXR28725.
- CDP-1,2-diisopentadecanoylglycerol (13-methyl-tetradecanoyl, iso-C15) + L-serine → CMP + H+ + Phosphatidylserine (13-methyl-tetradecanoyl, iso-C15) in the cytosol. isopentadecanoyl-CDPdiacylglycerol-serine O-phosphatidyltransferase (EC 2.7.8.8), encoded by ERR1203955.contigs.RAST.CDS.1778. MetaNetX MNXR28686.
- H+ + Phosphatidylserine (13-methyl-tetradecanoyl, iso-C15) → CO2 + Phosphatidylethanolamine (13-methyl-tetradecanoyl, iso-C15) in the cytosol. isopentadecanoyl-phosphatidylserine decarboxylase (EC 4.1.1.65), encoded by ERR1203955.contigs.RAST.CDS.1779. MetaNetX MNXR28692.
- Glycerol 3-phosphate + H+ + fa6coa,Iso-C16:0 CoA Isohexadecanoyl-CoA → 1-isohexadecanoyl-sn-glycerol 3-phosphate (14-methyl-pentadecanoyl, iso-C16) + CoA in the cytosol. isohexadecanoyl-glycerol-3-phosphate O-acyltransferase (EC 2.3.1.15), encoded by ERR1203955.contigs.RAST.CDS.3103 and ERR1203955.contigs.RAST.CDS.2770. MetaNetX MNXR28667.
- 1-isohexadecanoyl-sn-glycerol 3-phosphate (14-methyl-pentadecanoyl, iso-C16) + fa6coa,Iso-C16:0 CoA Isohexadecanoyl-CoA → CoA + H+ + 1,2-diisohexadecanoyl-sn-glycerol 3-phosphate (14-methyl-pentadecanoyl, iso-C16) in the cytosol. isohexadecanoyl-1-acylglycerol-3-phosphate O-acyltransferase (EC 2.3.1.51), encoded by ERR1203955.contigs.RAST.CDS.794 or ERR1203955.contigs.RAST.CDS.490. MetaNetX MNXR28676.
- CTP + H+ + 1,2-diisohexadecanoyl-sn-glycerol 3-phosphate (14-methyl-pentadecanoyl, iso-C16) → CDP-1,2-diisohexadecanoylglycerol (14-methyl-pentadecanoyl, iso-C16) + Diphosphate in the cytosol. isohexadecanoyl-phosphatidate cytidylyltransferase (EC 2.7.7.41), encoded by ERR1203955.contigs.RAST.CDS.3166. MetaNetX MNXR80506.
- CDP-1,2-diisohexadecanoylglycerol (14-methyl-pentadecanoyl, iso-C16) + Glycerol 3-phosphate → CMP + H+ + Phosphatidylglycerophosphate (14-methylpentadecanoyl, iso-C16) in the cytosol. isohexadecanoyl-CDPdiacylglycerolsn-glycerol-3-phosphate 3-phosphatidyltransferase (EC 2.7.8.5), encoded by ERR1203955.contigs.RAST.CDS.468 or ERR1203955.contigs.RAST.CDS.2820 or ERR1203955.contigs.RAST.CDS.2441. MetaNetX MNXR28721.
- H2O + Phosphatidylglycerophosphate (14-methylpentadecanoyl, iso-C16) → Phosphatidylglycerol (14-methylpentadecanoyl, iso-C16) + phosphate in the cytosol. isohexadecanoyl-Phosphatidylglycerophosphate phosphohydrolase (EC 3.1.3.27), encoded by ERR1203955.contigs.RAST.CDS.2251. MetaNetX MNXR28727.
- CDP-1,2-diisohexadecanoylglycerol (14-methyl-pentadecanoyl, iso-C16) + L-serine → CMP + H+ + Phosphatidylserine (14-methyl-pentadecanoyl, iso-C16) in the cytosol. isohexadecanoyl-CDPdiacylglycerol-serine O-phosphatidyltransferase (EC 2.7.8.8), encoded by ERR1203955.contigs.RAST.CDS.1778. MetaNetX MNXR28688.
- H+ + Phosphatidylserine (14-methyl-pentadecanoyl, iso-C16) → CO2 + Phosphatidylethanolamine (14-methyl-pentadecanoyl, iso-C16) in the cytosol. isohexadecanoyl-phosphatidylserine decarboxylase (EC 4.1.1.65), encoded by ERR1203955.contigs.RAST.CDS.1779. MetaNetX MNXR28694.
- Glycerol 3-phosphate + fa11coa, Iso-C17:0 CoA Isoheptadecanoyl-CoA → 1-isoheptadecanoyl-sn-glycerol 3-phosphate (15-methyl-hexadecanoyl, iso-C17) + CoA in the cytosol. isoheptadecanoyl-glycerol-3-phosphate O-acyltransferase (EC 2.3.1.15), encoded by ERR1203955.contigs.RAST.CDS.2770 and ERR1203955.contigs.RAST.CDS.3103. MetaNetX MNXR28662.
- 1-isoheptadecanoyl-sn-glycerol 3-phosphate (15-methyl-hexadecanoyl, iso-C17) + fa11coa, Iso-C17:0 CoA Isoheptadecanoyl-CoA → CoA + 1,2-diisoheptadecanoyl-sn-glycerol 3-phosphate (15-methyl-hexadecanoyl, iso-C17) in the cytosol. isoheptadecanoyl-1-acylglycerol-3-phosphate O-acyltransferase (EC 2.3.1.51), encoded by ERR1203955.contigs.RAST.CDS.794 or ERR1203955.contigs.RAST.CDS.490. MetaNetX MNXR28672.
- CTP + H+ + 1,2-diisoheptadecanoyl-sn-glycerol 3-phosphate (15-methyl-hexadecanoyl, iso-C17) → CDP-1,2-diisoheptadecanoylglycerol (15-methyl-hexadecanoyl, iso-C17) + Diphosphate in the cytosol. isoheptadecanoyl-phosphatidate cytidylyltransferase (EC 2.7.7.41), encoded by ERR1203955.contigs.RAST.CDS.3166. MetaNetX MNXR80501.
- CDP-1,2-diisoheptadecanoylglycerol (15-methyl-hexadecanoyl, iso-C17) + Glycerol 3-phosphate → CMP + H+ + Phosphatidylglycerophosphate (15-methyl-hexadecanoyl, iso-C17) in the cytosol. isoheptadecanoyl-CDPdiacylglycerolsn-glycerol-3-phosphate 3-phosphatidyltransferase (EC 2.7.8.5), encoded by ERR1203955.contigs.RAST.CDS.468 or ERR1203955.contigs.RAST.CDS.2820 or ERR1203955.contigs.RAST.CDS.2441. MetaNetX MNXR28716.
- H2O + Phosphatidylglycerophosphate (15-methyl-hexadecanoyl, iso-C17) → Phosphatidylglycerol (15-methyl-hexadecanoyl, iso-C17) + phosphate in the cytosol. isoheptadecanoyl-Phosphatidylglycerophosphate phosphohydrolase (EC 3.1.3.27), encoded by ERR1203955.contigs.RAST.CDS.2251. MetaNetX MNXR28722.
- CDP-1,2-diisoheptadecanoylglycerol (15-methyl-hexadecanoyl, iso-C17) + L-serine → CMP + H+ + Phosphatidylserine (15-methyl-hexadecanoyl, iso-C17) in the cytosol. isoheptadecanoyl-CDPdiacylglycerol-serine O-phosphatidyltransferase (EC 2.7.8.8), encoded by ERR1203955.contigs.RAST.CDS.1778. MetaNetX MNXR28683.
- H+ + Phosphatidylserine (15-methyl-hexadecanoyl, iso-C17) → CO2 + Phosphatidylethanolamine (15-methyl-hexadecanoyl, iso-C17) in the cytosol. isoheptadecanoyl-phosphatidylserine decarboxylase (EC 4.1.1.65), encoded by ERR1203955.contigs.RAST.CDS.1779. MetaNetX MNXR28689.
- CTP + Glycerol 3-phosphate + H+ → CDPglycerol + Diphosphate in the cytosol. glycerol-3-phosphate cytidylyltransferase (EC 2.7.7.39), encoded by ERR1203955.contigs.RAST.CDS.3176. MetaNetX MNXR99874.
- Glycerol 3-phosphate + NAD+ ⇌ Dihydroxyacetone phosphate + H+ + NADH in the cytosol. Glycerol-3-Phosphate Dehydrogenase (NAD) (EC 1.1.1.94), encoded by ERR1203955.contigs.RAST.CDS.3102. MetaNetX MNXR2438.
- Glycerol 3-phosphate + NADP+ → Dihydroxyacetone phosphate + H+ + NADPH in the cytosol. glycerol-3-phosphate dehydrogenase (NADP) (EC 1.1.1.94), encoded by ERR1203955.contigs.RAST.CDS.3102. Rhea 11099; KEGG R00844; MetaNetX MNXR99877.
- CDP-1,2-ditetradecanoylglycerol + L-serine → CMP + H+ + phosphatidylserine (ditetradecanoyl, n-C14:0) in the cytosol. Phosphatidylserine syntase (n-C14:0) (EC 2.7.8.8), encoded by ERR1203955.contigs.RAST.CDS.1778. MetaNetX MNXR69813.
- H+ + phosphatidylserine (ditetradecanoyl, n-C14:0) → CO2 + phosphatidylethanolamine (ditetradecanoyl, n-C14:0) in the cytosol. Phosphatidylserine decarboxylase (n-C14:0) (EC 4.1.1.65), encoded by ERR1203955.contigs.RAST.CDS.1779. MetaNetX MNXR69802.
- sn-Glycero-3-phosphocholine + H2O → Choline + Glycerol 3-phosphate + H+ in the cytosol. Glycerophosphodiester Phosphodiesterase (Glycerophosphocholine) (EC 3.1.4.2, 3.1.4.46), encoded by ERR1203955.contigs.RAST.CDS.35. Rhea 16064; KEGG R01030; MetaNetX MNXR100410.
- 1-Acyl-sn-glycero-3-phosphoethanolamine (n-C12:0) + H2O → laurate + sn-Glycero-3-phosphoethanolamine + H+ in the cytosol. Lysophospholipase L1 (2-acylglycerophosphoethanolamine, n-C12:0) (EC 3.1.1.5), encoded by ERR1203955.contigs.RAST.CDS.616 or ERR1203955.contigs.RAST.CDS.1291. MetaNetX MNXR94194.
- sn-Glycero-3-phosphoethanolamine + H2O → Ethanolamine + Glycerol 3-phosphate + H+ in the cytosol. Glycerophosphodiester phosphodiesterase (Glycerophosphoethanolamine) (EC 3.1.4.46), encoded by ERR1203955.contigs.RAST.CDS.35. MetaNetX MNXR2803.
- 1-Acyl-sn-glycero-3-phosphoethanolamine (n-C14:0) + H2O → sn-Glycero-3-phosphoethanolamine + H+ + tetradecanoate (n-C14:0) in the cytosol. Lysophospholipase L1 (2-acylglycerophosphoethanolamine, n-C14:0) (EC 3.1.1.5), encoded by ERR1203955.contigs.RAST.CDS.616 or ERR1203955.contigs.RAST.CDS.1291. MetaNetX MNXR3277.
- 1-Acyl-sn-glycero-3-phosphoethanolamine (n-C14:1) + H2O → sn-Glycero-3-phosphoethanolamine + H+ + tetradecenoate (n-C14:1) in the cytosol. Lysophospholipase L1 (2-acylglycerophosphoethanolamine, n-C14:1) (EC 3.1.1.5), encoded by ERR1203955.contigs.RAST.CDS.616 or ERR1203955.contigs.RAST.CDS.1291. MetaNetX MNXR94195.
- 1-Acyl-sn-glycero-3-phosphoethanolamine (n-C16:0) + H2O → sn-Glycero-3-phosphoethanolamine + H+ + Hexadecanoate (n-C16:0) in the cytosol. Lysophospholipase L1 (2-acylglycerophosphoethanolamine, n-C16:0) (EC 3.1.1.5), encoded by ERR1203955.contigs.RAST.CDS.616 or ERR1203955.contigs.RAST.CDS.1291. MetaNetX MNXR3279.
- 1-Acyl-sn-glycero-3-phosphoethanolamine (n-C16:1) + H2O → sn-Glycero-3-phosphoethanolamine + H+ + Hexadecenoate (n-C16:1) in the cytosol. Lysophospholipase L1 (2-acylglycerophosphoethanolamine, n-C16:1) (EC 3.1.1.5), encoded by ERR1203955.contigs.RAST.CDS.616 or ERR1203955.contigs.RAST.CDS.1291. MetaNetX MNXR94196.
- 1-Acyl-sn-glycero-3-phosphoethanolamine (n-C18:0) + H2O → sn-Glycero-3-phosphoethanolamine + H+ + octadecanoate (n-C18:0) in the cytosol. Lysophospholipase L1 (2-acylglycerophosphoethanolamine, n-C18:0) (EC 3.1.1.5), encoded by ERR1203955.contigs.RAST.CDS.616 or ERR1203955.contigs.RAST.CDS.1291. MetaNetX MNXR80382.
- 1-Acyl-sn-glycero-3-phosphoethanolamine (n-C18:1) + H2O → sn-Glycero-3-phosphoethanolamine + H+ + octadecenoate (n-C18:1) in the cytosol. Lysophospholipase L1 (2-acylglycerophosphoethanolamine, n-C18:1) (EC 3.1.1.5), encoded by ERR1203955.contigs.RAST.CDS.616 or ERR1203955.contigs.RAST.CDS.1291. MetaNetX MNXR80383.
- 1-Acyl-sn-glycero-3-phosphoglycerol (n-C12:0) + H2O → laurate + Glycerophosphoglycerol + H+ in the cytosol. Lysophospholipase L1 (2-acylglycerophosphoglycerol, n-C12:0) (EC 3.1.1.5), encoded by ERR1203955.contigs.RAST.CDS.616 or ERR1203955.contigs.RAST.CDS.1291. MetaNetX MNXR94197.
- Glycerophosphoglycerol + H2O → Glycerol 3-phosphate + Glycerol + H+ in the cytosol. Glycerophosphodiester phosphodiesterase (Glycerophosphoglycerol) (EC 3.1.4.46), encoded by ERR1203955.contigs.RAST.CDS.35. MetaNetX MNXR69183.
- 1-Acyl-sn-glycero-3-phosphoglycerol (n-C14:0) + H2O → Glycerophosphoglycerol + H+ + tetradecanoate (n-C14:0) in the cytosol. Lysophospholipase L1 (2-acylglycerophosphoglycerol, n-C14:0) (EC 3.1.1.5), encoded by ERR1203955.contigs.RAST.CDS.616 or ERR1203955.contigs.RAST.CDS.1291. MetaNetX MNXR94198.
- 1-Acyl-sn-glycero-3-phosphoglycerol (n-C14:1) + H2O → Glycerophosphoglycerol + H+ + tetradecenoate (n-C14:1) in the cytosol. Lysophospholipase L1 (2-acylglycerophosphoglycerol, n-C14:1) (EC 3.1.1.5), encoded by ERR1203955.contigs.RAST.CDS.616 or ERR1203955.contigs.RAST.CDS.1291. MetaNetX MNXR94199.
- 1-Acyl-sn-glycero-3-phosphoglycerol (n-C16:0) + H2O → Glycerophosphoglycerol + H+ + Hexadecanoate (n-C16:0) in the cytosol. Lysophospholipase L1 (2-acylglycerophosphoglycerol, n-C16:0) (EC 3.1.1.5), encoded by ERR1203955.contigs.RAST.CDS.616 or ERR1203955.contigs.RAST.CDS.1291. MetaNetX MNXR94200.
- 1-Acyl-sn-glycero-3-phosphoglycerol (n-C16:1) + H2O → Glycerophosphoglycerol + H+ + Hexadecenoate (n-C16:1) in the cytosol. Lysophospholipase L1 (2-acylglycerophosphoglycerol, n-C16:1) (EC 3.1.1.5), encoded by ERR1203955.contigs.RAST.CDS.616 or ERR1203955.contigs.RAST.CDS.1291. MetaNetX MNXR94201.
- 1-Acyl-sn-glycero-3-phosphoglycerol (n-C18:0) + H2O → Glycerophosphoglycerol + H+ + octadecanoate (n-C18:0) in the cytosol. Lysophospholipase L1 (2-acylglycerophosphoglycerol, n-C18:0) (EC 3.1.1.5), encoded by ERR1203955.contigs.RAST.CDS.616 or ERR1203955.contigs.RAST.CDS.1291. MetaNetX MNXR94202.
- 1-Acyl-sn-glycero-3-phosphoglycerol (n-C18:1) + H2O → Glycerophosphoglycerol + H+ + octadecenoate (n-C18:1) in the cytosol. Lysophospholipase L1 (2-acylglycerophosphoglycerol, n-C18:1) (EC 3.1.1.5), encoded by ERR1203955.contigs.RAST.CDS.616 or ERR1203955.contigs.RAST.CDS.1291. MetaNetX MNXR69346.
- 2-dodecanoyl-sn-glycerol 3-phosphate + H2O → laurate + Glycerol 3-phosphate + 2 H+ in the cytosol. Lysophospholipase L2 (2-acylglycerophosphotidate, n-C12:0) (EC 3.1.1.5), encoded by ERR1203955.contigs.RAST.CDS.616 or ERR1203955.contigs.RAST.CDS.1291. MetaNetX MNXR69347.
- 2-tetradecanoyl-sn-glycerol 3-phosphate + H2O → Glycerol 3-phosphate + 2 H+ + tetradecanoate (n-C14:0) in the cytosol. Lysophospholipase L2 (2-acylglycerophosphotidate, n-C14:0) (EC 3.1.1.5), encoded by ERR1203955.contigs.RAST.CDS.616 or ERR1203955.contigs.RAST.CDS.1291. MetaNetX MNXR69348.
- 2-tetradec-7-enoyl-sn-glycerol 3-phosphate + H2O → Glycerol 3-phosphate + 2 H+ + tetradecenoate (n-C14:1) in the cytosol. Lysophospholipase L2 (2-acylglycerophosphotidate, n-C14:1) (EC 3.1.1.5), encoded by ERR1203955.contigs.RAST.CDS.616 or ERR1203955.contigs.RAST.CDS.1291. MetaNetX MNXR69349.
- 2-hexadecanoyl-sn-glycerol 3-phosphate + H2O → Glycerol 3-phosphate + 2 H+ + Hexadecanoate (n-C16:0) in the cytosol. Lysophospholipase L2 (2-acylglycerophosphotidate, n-C16:0) (EC 3.1.1.5), encoded by ERR1203955.contigs.RAST.CDS.616 or ERR1203955.contigs.RAST.CDS.1291. MetaNetX MNXR83224.
- 2-hexadec-9-enoyl-sn-glycerol 3-phosphate + H2O → Glycerol 3-phosphate + 2 H+ + Hexadecenoate (n-C16:1) in the cytosol. Lysophospholipase L2 (2-acylglycerophosphotidate, n-C16:1) (EC 3.1.1.5), encoded by ERR1203955.contigs.RAST.CDS.616 or ERR1203955.contigs.RAST.CDS.1291. MetaNetX MNXR80385.
- 2-octadecanoyl-sn-glycerol 3-phosphate + H2O → Glycerol 3-phosphate + 2 H+ + octadecanoate (n-C18:0) in the cytosol. Lysophospholipase L2 (2-acylglycerophosphotidate, n-C18:0) (EC 3.1.1.5), encoded by ERR1203955.contigs.RAST.CDS.616 or ERR1203955.contigs.RAST.CDS.1291. MetaNetX MNXR83225.
- 2-octadec-11-enoyl-sn-glycerol 3-phosphate + H2O → Glycerol 3-phosphate + 2 H+ + octadecenoate (n-C18:1) in the cytosol. Lysophospholipase L2 (2-acylglycerophosphotidate, n-C18:1) (EC 3.1.1.5), encoded by ERR1203955.contigs.RAST.CDS.616 or ERR1203955.contigs.RAST.CDS.1291. MetaNetX MNXR69352.
- 2-Acyl-sn-glycero-3-phosphoethanolamine (n-C12:0) + H2O → laurate + sn-Glycero-3-phosphoethanolamine + H+ in the cytosol. Lysophospholipase L2 (2-acylglycerophosphoethanolamine, n-C12:0) (EC 3.1.1.5), encoded by ERR1203955.contigs.RAST.CDS.616 or ERR1203955.contigs.RAST.CDS.1291. MetaNetX MNXR94217.
- 2-Acyl-sn-glycero-3-phosphoethanolamine (n-C14:0) + H2O → sn-Glycero-3-phosphoethanolamine + H+ + tetradecanoate (n-C14:0) in the cytosol. Lysophospholipase L2 (2-acylglycerophosphoethanolamine, n-C14:0) (EC 3.1.1.5), encoded by ERR1203955.contigs.RAST.CDS.616 or ERR1203955.contigs.RAST.CDS.1291. MetaNetX MNXR3312.
- 2-Acyl-sn-glycero-3-phosphoethanolamine (n-C14:1) + H2O → sn-Glycero-3-phosphoethanolamine + H+ + tetradecenoate (n-C14:1) in the cytosol. Lysophospholipase L2 (2-acylglycerophosphoethanolamine, n-C14:1) (EC 3.1.1.5), encoded by ERR1203955.contigs.RAST.CDS.616 or ERR1203955.contigs.RAST.CDS.1291. MetaNetX MNXR94218.
- 2-Acyl-sn-glycero-3-phosphoethanolamine (n-C16:0) + H2O → sn-Glycero-3-phosphoethanolamine + H+ + Hexadecanoate (n-C16:0) in the cytosol. Lysophospholipase L2 (2-acylglycerophosphoethanolamine, n-C16:0) (EC 3.1.1.5), encoded by ERR1203955.contigs.RAST.CDS.616 or ERR1203955.contigs.RAST.CDS.1291. MetaNetX MNXR69370.
- 2-Acyl-sn-glycero-3-phosphoethanolamine (n-C16:1) + H2O → sn-Glycero-3-phosphoethanolamine + H+ + Hexadecenoate (n-C16:1) in the cytosol. Lysophospholipase L2 (2-acylglycerophosphoethanolamine, n-C16:1) (EC 3.1.1.5), encoded by ERR1203955.contigs.RAST.CDS.616 or ERR1203955.contigs.RAST.CDS.1291. MetaNetX MNXR94219.
- 2-Acyl-sn-glycero-3-phosphoethanolamine (n-C18:0) + H2O → sn-Glycero-3-phosphoethanolamine + H+ + octadecanoate (n-C18:0) in the cytosol. Lysophospholipase L2 (2-acylglycerophosphoethanolamine, n-C18:0) (EC 3.1.1.5), encoded by ERR1203955.contigs.RAST.CDS.616 or ERR1203955.contigs.RAST.CDS.1291. MetaNetX MNXR69371.
- 2-Acyl-sn-glycero-3-phosphoethanolamine (n-C18:1) + H2O → sn-Glycero-3-phosphoethanolamine + H+ + octadecenoate (n-C18:1) in the cytosol. Lysophospholipase L2 (2-acylglycerophosphoethanolamine, n-C18:1) (EC 3.1.1.5), encoded by ERR1203955.contigs.RAST.CDS.616 or ERR1203955.contigs.RAST.CDS.1291. MetaNetX MNXR94220.
- 2-Acyl-sn-glycero-3-phosphoglycerol (n-C12:0) + H2O → laurate + Glycerophosphoglycerol + H+ in the cytosol. Lysophospholipase L2 (2-acylglycerophosphoglycerol, n-C12:0) (EC 3.1.1.5), encoded by ERR1203955.contigs.RAST.CDS.616 or ERR1203955.contigs.RAST.CDS.1291. MetaNetX MNXR94221.
- 2-Acyl-sn-glycero-3-phosphoglycerol (n-C14:0) + H2O → Glycerophosphoglycerol + H+ + tetradecanoate (n-C14:0) in the cytosol. Lysophospholipase L2 (2-acylglycerophosphoglycerol, n-C14:0) (EC 3.1.1.5), encoded by ERR1203955.contigs.RAST.CDS.616 or ERR1203955.contigs.RAST.CDS.1291. MetaNetX MNXR94222.
- 2-Acyl-sn-glycero-3-phosphoglycerol (n-C14:1) + H2O → Glycerophosphoglycerol + H+ + tetradecenoate (n-C14:1) in the cytosol. Lysophospholipase L2 (2-acylglycerophosphoglycerol, n-C14:1) (EC 3.1.1.5), encoded by ERR1203955.contigs.RAST.CDS.616 or ERR1203955.contigs.RAST.CDS.1291. MetaNetX MNXR94223.
- 2-Acyl-sn-glycero-3-phosphoglycerol (n-C16:0) + H2O → Glycerophosphoglycerol + H+ + Hexadecanoate (n-C16:0) in the cytosol. Lysophospholipase L2 (2-acylglycerophosphoglycerol, n-C16:0) (EC 3.1.1.5), encoded by ERR1203955.contigs.RAST.CDS.616 or ERR1203955.contigs.RAST.CDS.1291. MetaNetX MNXR94224.
- 2-Acyl-sn-glycero-3-phosphoglycerol (n-C16:1) + H2O → Glycerophosphoglycerol + H+ + Hexadecenoate (n-C16:1) in the cytosol. Lysophospholipase L2 (2-acylglycerophosphoglycerol, n-C16:1) (EC 3.1.1.5), encoded by ERR1203955.contigs.RAST.CDS.616 or ERR1203955.contigs.RAST.CDS.1291. MetaNetX MNXR94225.
- 2-Acyl-sn-glycero-3-phosphoglycerol (n-C18:0) + H2O → Glycerophosphoglycerol + H+ + octadecanoate (n-C18:0) in the cytosol. Lysophospholipase L2 (2-acylglycerophosphoglycerol, n-C18:0) (EC 3.1.1.5), encoded by ERR1203955.contigs.RAST.CDS.616 or ERR1203955.contigs.RAST.CDS.1291. MetaNetX MNXR94226.
- 2-Acyl-sn-glycero-3-phosphoglycerol (n-C18:1) + H2O → Glycerophosphoglycerol + H+ + octadecenoate (n-C18:1) in the cytosol. Lysophospholipase L2 (2-acylglycerophosphoglycerol, n-C18:1) (EC 3.1.1.5), encoded by ERR1203955.contigs.RAST.CDS.616 or ERR1203955.contigs.RAST.CDS.1291. MetaNetX MNXR94227.

Subsystem: Glycerophospholipid metabolism